One subsystem of AGORA2 Campylobacter coli LMG 9860, a genome-scale metabolic model of Campylobacter coli LMG 9860, version 2.01: 4 reactions and 10 genes.

reaction | equation | compartment | EC | gene rule | PMID
2-dehydro-3-deoxy-6-phosphogalactonate aldolase | 2-Dehydro-3-deoxy-D-galactonate 6-phosphate <-> Glyceraldehyde 3-phosphate + Pyruvate | cytosol | 4.1.2.21 | dba or WP_002789773.1 or WP_002804921.1 or CCO88_RS05795 | -
UTP-Glucose-1-Phosphate Uridylyltransferase | D-Glucose 1-phosphate + H+ + UTP <-> Diphosphate + UDPglucose | cytosol | 2.7.7.9 | CCO88_RS03260 or galU | -
UDPglucose 4-Epimerase | UDPglucose <-> UDP-D-galactose(2-) | cytosol | 5.1.3.2 | WP_002786297.1 or CCO88_RS09950 or CCO88_RS07065 | -
1,4-Lactone hydroxyacylhydrolase | 1,4-Lactone + H2O <-> 4-Hydroxyacid + H+ | cytosol | - | pth | -

Genes: dba, WP_002789773.1, WP_002804921.1, CCO88_RS05795, CCO88_RS03260, galU, pth, WP_002786297.1, CCO88_RS09950, CCO88_RS07065

Subsystem: Galactose metabolism